Folate metabolism in Paenibacillus graminis
Subsystem of Paenibacillus_graminis_C4D1M (opencobra/cobratoolbox), a genome-scale metabolic model of Paenibacillus graminis. It holds 28 reactions and 22 genes.

1. 4-amino-4-deoxychorismate synthase (ADCS), EC 2.6.1.85
   chorismate + L-glutamine -> L-glutamate(1-) + 4-amino-4-deoxychorismate  (cytosol)
   Genes: g.1267.peg.5954 or g.1267.peg.5954 or g.1267.peg.528

2. 4-aminobenzoate synthase (ADCL), EC 4.1.3.38
   4-amino-4-deoxychorismate -> H+ + pyruvate + 4-Aminobenzoate  (cytosol)
   Genes: g.1267.peg.528

3. dihydropteroate synthase (DHPS)
   4-Aminobenzoate + 2-Amino-4-hydroxy-6-hydroxymethyl-7,8-dihydropteridine -> H2O + Dihydropteroate  (cytosol)
   Genes: g.1267.peg.5880

4. dihydrofolate synthase (DHFS), EC 6.3.2.12, 6.3.2.17
   L-glutamate(1-) + ATP + Dihydropteroate -> H+ + ADP + phosphate + 7,8-Dihydrofolate  (cytosol)
   Genes: g.1267.peg.494 and g.1267.peg.494

5. dihydrofolate reductase (DHFOR2)
   NADP+ + 7,8-Dihydrofolate <-> NADPH + Folate  (cytosol)
   Genes: (g.1267.peg.5087 or g.1267.peg.5243) or (g.1267.peg.5232 or g.1267.peg.6776)

6. dihydrofolate reductase (DHFR), EC 1.5.1.3
   H+ + NADPH + 7,8-Dihydrofolate <-> NADP+ + 5,6,7,8-Tetrahydrofolate  (cytosol)
   Genes: (g.1267.peg.5087 or g.1267.peg.5243) or (g.1267.peg.5232 or g.1267.peg.6776)

7. TetrahydrofolateL-glutamate gamma-ligase (ADP-forming) (FPGS_tm), EC 6.3.2.17
   L-glutamate(1-) + ATP + 5,6,7,8-Tetrahydrofolate -> H+ + ADP + phosphate + Tetrahydrofolyl-[Glu](2)  (cytosol)
   Genes: g.1267.peg.494 and g.1267.peg.494

8. Formate-tetrahydrofolate ligase (FTHFL)
   ATP + 5,6,7,8-Tetrahydrofolate + Formate -> ADP + phosphate + 10-Formyltetrahydrofolate  (cytosol)

9. folylpolyglutamate synthetase (10fthf) (FPGS7)
   4 L-glutamate(1-) + ATP + 10-Formyltetrahydrofolate -> 3 H2O + H+ + ADP + phosphate + 10-formyltetrahydrofolate-[Glu](5)  (cytosol)
   Genes: g.1267.peg.494 and g.1267.peg.494

10. formyltetrahydrofolate deformylase (FTHFD), EC 3.5.1.10
   H2O + 10-Formyltetrahydrofolate -> H+ + 5,6,7,8-Tetrahydrofolate + Formate  (cytosol)
   Genes: g.1267.peg.539 or g.1267.peg.5966

11. Glutamate formiminotransferase (EC 2.1.2.5) @ Glutamate formyltransferase (GLUFORT)
   L-glutamate(1-) + 5-Formiminotetrahydrofolate <-> H+ + 5,6,7,8-Tetrahydrofolate + N-Formimidoyl-L-glutamate  (cytosol)
   Genes: g.1267.peg.3328

12. Glycine Cleavage System (GLYCL), EC 1.4.4.2, 1.8.1.4, 2.1.2.10
   NAD+ + Glycine + 5,6,7,8-Tetrahydrofolate -> Ammonium + NADH + CO2 + 5,10-Methylenetetrahydrofolate  (cytosol)
   Genes: g.1267.peg.2115

13. methylenetetrahydrofolate reductase NADPH2 (METFR)
   NADP+ + 5-Methyltetrahydrofolate <-> 2 H+ + NADPH + 5,10-Methylenetetrahydrofolate  (cytosol)
   Genes: g.1267.peg.5622

14. methylenetetrahydrofolate dehydrogenase (NADP) (MTHFD), EC 1.5.1.5
   NADP+ + 5,10-Methylenetetrahydrofolate <-> NADPH + 5,10-Methenyltetrahydrofolate  (cytosol)
   Genes: g.1267.peg.4227 and g.1267.peg.4227

15. aminomethyltransferase (FOMETR)
   H+ + 5-formyltetrahydrofolate(2-) <-> H2O + 5,10-Methenyltetrahydrofolate  (cytosol)
   Genes: g.1267.peg.2115

16. methenyltetrahydrofolate cyclohydrolase (MTHFC), EC 1.5.1.15, 3.5.4.9
   H2O + 5,10-Methenyltetrahydrofolate <-> H+ + 10-Formyltetrahydrofolate  (cytosol)
   Genes: g.1267.peg.4227 and g.1267.peg.4227

17. methylenetetrahydrofolate dehydrogenase (NAD) (MTHFD2), EC 1.5.1.15
   NAD+ + 5,10-Methylenetetrahydrofolate <-> NADH + 5,10-Methenyltetrahydrofolate  (cytosol)

18. 5-methyltetrahydrofolate:NAD+ oxidoreductase One carbon pool by folate / Methane metabolism EC:1.5.1.20 (r0792)
   NAD+ + 5-Methyltetrahydrofolate <-> 2 H+ + NADH + 5,10-Methylenetetrahydrofolate  (cytosol)
   Genes: g.1267.peg.5622

19. dihydropteroate synthase (FOLD3), EC 2.5.1.15
   4-Aminobenzoate + 2-Amino-4-hydroxy-6-hydroxymethyl-7,8-dihydropteridine diphosphate -> Diphosphate + Dihydropteroate  (cytosol)
   Genes: g.1267.peg.5880

20. alkaline phosphatase (Dihydroneopterin) (AKP1), EC 3.1.3.1
   3 H2O + 7,8-dihydroneopterin 3'-triphosphate(4-) -> 2 H+ + 3 phosphate + Dihydroneopterin  (cytosol)
   Genes: g.1267.peg.2144

21. dihydroneopterin aldolase (DHNPA)
   Dihydroneopterin -> glycolaldehyde + 2-Amino-4-hydroxy-6-hydroxymethyl-7,8-dihydropteridine  (cytosol)
   Genes: g.1267.peg.5762 or g.1267.peg.5969

22. 2-amino-4-hydroxy-6-hydroxymethyldihydropteridine diphosphokinase (HPPK)
   ATP + 2-Amino-4-hydroxy-6-hydroxymethyl-7,8-dihydropteridine -> H+ + AMP + 2-Amino-4-hydroxy-6-hydroxymethyl-7,8-dihydropteridine diphosphate  (cytosol)
   Genes: g.1267.peg.770

23. Dihydroneopterin triphosphate pyrophosphatase (DNTPPA), EC 3.6.1.67
   H2O + 7,8-dihydroneopterin 3'-triphosphate(4-) -> H+ + Diphosphate + Dihydroneopterin monophosphate  (cytosol)
   Genes: g.1267.peg.328

24. 5-formethyltetrahydrofolate cyclo-ligase (FTHFCL), EC 6.3.3.2
   ATP + 5-formyltetrahydrofolate(2-) -> ADP + phosphate + 5,10-Methenyltetrahydrofolate  (cytosol)
   Genes: g.1267.peg.5711

25. GTP 7,8-8,9-dihydrolase Folate biosynthesis EC:3.5.4.16 (r0120)
   H2O + GTP -> Formamidopyrimidine nucleoside triphosphate  (cytosol)
   Genes: g.1267.peg.2174 or g.1267.peg.771

26. Formamidopyrimidine nucleoside triphosphate 7,8-8,9-dihydrolase Folate biosynthesis EC:3.5.4.16 (r0775)
   H2O + Formamidopyrimidine nucleoside triphosphate -> H+ + Formate + 2,5-Diaminopyrimidine nucleoside triphosphate  (cytosol)
   Genes: g.1267.peg.2174 or g.1267.peg.771

27. GTP 7,8-8,9-dihydrolase Folate biosynthesis EC:3.5.4.16 (r0777)
   2,5-Diaminopyrimidine nucleoside triphosphate -> 2,5-Diamino-6-(5-triphosphoryl-3,4-trihydroxy-2-oxopentyl)- amino-4-oxopyrimidine  (cytosol)
   Genes: g.1267.peg.2174 or g.1267.peg.771

28. 2-Amino-4-hydroxy-6-(erythro-1,2,3-trihydroxypropyl) dihydropteridine triphosphate 7,8-8,9-dihydrolase Folate biosynthesis EC:3.5.4.16 (r0708)
   H2O + 7,8-dihydroneopterin 3'-triphosphate(4-) -> 2,5-Diamino-6-(5-triphosphoryl-3,4-trihydroxy-2-oxopentyl)- amino-4-oxopyrimidine  (cytosol)
   Genes: g.1267.peg.2174 or g.1267.peg.771

Genes: g.1267.peg.528, g.1267.peg.5954, g.1267.peg.2144, g.1267.peg.5087, g.1267.peg.5243, g.1267.peg.5232, g.1267.peg.6776, g.1267.peg.494, g.1267.peg.5762, g.1267.peg.5969, g.1267.peg.5880, g.1267.peg.328, g.1267.peg.2115, g.1267.peg.5711, g.1267.peg.539, g.1267.peg.5966, g.1267.peg.3328, g.1267.peg.770, g.1267.peg.5622, g.1267.peg.4227, g.1267.peg.2174, g.1267.peg.771